L-proline biosynthesis II (from arginine) in an organism or community that the file does not name
Subsystem of BPE_RA7 (Devlin-Moyer/macaw), a genome-scale metabolic model of an organism or community that the file does not name. It holds 3 reactions and 4 genes.

reaction | equation | compartment | EC | gene rule | PMID
ORNITHINE-GLU-AMINOTRANSFERASE-RXN: ornithine aminotransferase;ornithine delta-aminotransferase;ornithine-delta-aminotransferase;ornithine delta-transaminase | 2-oxoglutarate + L-ornithine <=> L-glutamate + L-glutamate-5-semialdehyde | system | 2.6.1.13 | BP0539 or BP3539 | -
PYRROLINECARBREDUCT-RXN: pyrroline-5-carboxylate reductase;PCA reductase | (S)-1-pyrroline-5-carboxylate + NADH-P-OR-NOP + 2 H+ => NAD(P)+ + L-proline | system | 1.5.1.2 | BP1280 | -
ORNCARBAMTRANSFER-RXN: ornithine carbamoyltransferase;ornithine carbamoyltransferase, catabolic;L-ornithine carbamoyltransferase | carbamoyl phosphate + L-ornithine <=> L-citrulline + H+ + phosphate | system | 2.1.3.3 | BP3538 | -

Genes: BP0539, BP3539, BP1280, BP3538